Ribonucleotide Reduction in an organism or community that the file does not name
Subsystem of 2015_08_04_model (marichards/methanococcus), a genome-scale metabolic model of an organism or community that the file does not name. It holds 4 reactions and 1 gene.

1. Ribonucleotide reductase: ATP (rxn05232_c0), EC 1.17.4.2
   Reduced thioredoxin + ATP => Oxidized thioredoxin + H2O + dATP  (cytosol)
   Genes: mmp0227

2. Ribonucleotide reductase: UTP (rxn05236_c0), EC 1.17.4.2
   Reduced thioredoxin + UTP => Oxidized thioredoxin + H2O + dUTP  (cytosol)
   Genes: mmp0227

3. Ribonucleotide reductase: GTP (rxn05234_c0), EC 1.17.4.2
   Reduced thioredoxin + GTP => Oxidized thioredoxin + H2O + dGTP  (cytosol)
   Genes: mmp0227

4. Ribonucleotide reductase: CTP (rxn05235_c0), EC 1.17.4.2
   Reduced thioredoxin + CTP => Oxidized thioredoxin + H2O + dCTP  (cytosol)
   Genes: mmp0227